filtered-Reactions.tbl (DriesClose/Validation-PaRMMoSaHN): cellulose degradation II (fungi)
Organism: an organism or community that the file does not name
16 reactions and 10 genes.

- H2O + CELB -> 2 beta-D-Glucose in the cytosol. cellobiose glucohydrolase (EC 3.2.1.21), encoded by KDHFCO_01005 or KDHFCO_02295 or KDHFCO_03965 or KDHFCO_05010 or KDHFCO_05015 or KDHFCO_05270 or KDHFCO_05495 or KDHFCO_07585 or KDHFCO_07590 or KDHFCO_09030.
- H2O + CELB -> 2 D-Glucose in the cytosol. cellobiose glucohydrolase (EC 3.2.1.21), encoded by KDHFCO_01005 or KDHFCO_02295 or KDHFCO_03965 or KDHFCO_05010 or KDHFCO_05015 or KDHFCO_05270 or KDHFCO_05495 or KDHFCO_07585 or KDHFCO_07590 or KDHFCO_09030.
- H2O + alpha-Methyl-D-glucoside <-> D-Glucose + Methanol in the cytosol. beta-glucosidase (methyl-alpha-D-glucoside) (EC 3.2.1.21), encoded by KDHFCO_01005 or KDHFCO_02295 or KDHFCO_03965 or KDHFCO_05010 or KDHFCO_05015 or KDHFCO_05270 or KDHFCO_05495 or KDHFCO_07585 or KDHFCO_07590 or KDHFCO_09030.
- H2O + beta-Methylglucoside <-> D-Glucose + Methanol in the cytosol. beta-glucosidase (EC 3.2.1.21), encoded by KDHFCO_01005 or KDHFCO_02295 or KDHFCO_03965 or KDHFCO_05010 or KDHFCO_05015 or KDHFCO_05270 or KDHFCO_05495 or KDHFCO_07585 or KDHFCO_07590 or KDHFCO_09030.
- H2O + beta-D-Glucosyl-2-coumarinate -> D-Glucose + 2-Coumarinate in the cytosol. beta-D-Glucosyl-2-coumarinate glucohydrolase (EC 3.2.1.21), encoded by KDHFCO_01005 or KDHFCO_02295 or KDHFCO_03965 or KDHFCO_05010 or KDHFCO_05015 or KDHFCO_05270 or KDHFCO_05495 or KDHFCO_07585 or KDHFCO_07590 or KDHFCO_09030.
- H2O + D-Glucoside -> D-Glucose + ROH in the cytosol. D-Glucoside glucohydrolase (EC 3.2.1.21), encoded by KDHFCO_01005 or KDHFCO_02295 or KDHFCO_03965 or KDHFCO_05010 or KDHFCO_05015 or KDHFCO_05270 or KDHFCO_05495 or KDHFCO_07585 or KDHFCO_07590 or KDHFCO_09030.
- H2O + Cyanoglycoside -> D-Glucose + Cyanohydrin in the cytosol. Cyanoglycoside glucohydrolase (EC 3.2.1.21), encoded by KDHFCO_01005 or KDHFCO_02295 or KDHFCO_03965 or KDHFCO_05010 or KDHFCO_05015 or KDHFCO_05270 or KDHFCO_05495 or KDHFCO_07585 or KDHFCO_07590 or KDHFCO_09030. KEGG R04949; MetaNetX MNXR109242.
- H2O + beta-Cellobiose -> 2 beta-D-Glucose in the cytosol. cellobiose glucohydrolase (EC 3.2.1.21), encoded by KDHFCO_01005 or KDHFCO_02295 or KDHFCO_03965 or KDHFCO_05010 or KDHFCO_05015 or KDHFCO_05270 or KDHFCO_05495 or KDHFCO_07585 or KDHFCO_07590 or KDHFCO_09030.
- H2O + alpha-Cellobiose -> 2 ALPHA-D-GLUCOSE in the cytosol. cellobiose glucohydrolase (EC 3.2.1.21), encoded by KDHFCO_01005 or KDHFCO_02295 or KDHFCO_03965 or KDHFCO_05010 or KDHFCO_05015 or KDHFCO_05270 or KDHFCO_05495 or KDHFCO_07585 or KDHFCO_07590 or KDHFCO_09030.
- H2O + Cyanoglycoside -> beta-D-Glucose + Cyanohydrin in the cytosol. Cyanoglycoside glucohydrolase (EC 3.2.1.21), encoded by KDHFCO_01005 or KDHFCO_02295 or KDHFCO_03965 or KDHFCO_05010 or KDHFCO_05015 or KDHFCO_05270 or KDHFCO_05495 or KDHFCO_07585 or KDHFCO_07590 or KDHFCO_09030.
- H2O + Cyanoglycoside -> Cyanohydrin + ALPHA-D-GLUCOSE in the cytosol. Cyanoglycoside glucohydrolase (EC 3.2.1.21), encoded by KDHFCO_01005 or KDHFCO_02295 or KDHFCO_03965 or KDHFCO_05010 or KDHFCO_05015 or KDHFCO_05270 or KDHFCO_05495 or KDHFCO_07585 or KDHFCO_07590 or KDHFCO_09030.
- H2O + beta-D-Glucosyl-2-coumarinate -> beta-D-Glucose + 2-Coumarinate in the cytosol. beta-D-Glucosyl-2-coumarinate glucohydrolase (EC 3.2.1.21), encoded by KDHFCO_01005 or KDHFCO_02295 or KDHFCO_03965 or KDHFCO_05010 or KDHFCO_05015 or KDHFCO_05270 or KDHFCO_05495 or KDHFCO_07585 or KDHFCO_07590 or KDHFCO_09030.
- H2O + beta-D-Glucosyl-2-coumarinate -> 2-Coumarinate + ALPHA-D-GLUCOSE in the cytosol. beta-D-Glucosyl-2-coumarinate glucohydrolase (EC 3.2.1.21), encoded by KDHFCO_01005 or KDHFCO_02295 or KDHFCO_03965 or KDHFCO_05010 or KDHFCO_05015 or KDHFCO_05270 or KDHFCO_05495 or KDHFCO_07585 or KDHFCO_07590 or KDHFCO_09030.
- H2O + Cellulose -> beta-D-Glucose in the cytosol. 1,4-beta-D-Glucan glucohydrolase (EC 3.2.1.21), encoded by KDHFCO_01005 or KDHFCO_02295 or KDHFCO_03965 or KDHFCO_05010 or KDHFCO_05015 or KDHFCO_05270 or KDHFCO_05495 or KDHFCO_07585 or KDHFCO_07590 or KDHFCO_09030.
- H2O + Cellotetraose -> 2 CELB in the extracellular space. Exo-cellobiohydrolase (EC 3.2.1.91), encoded by KDHFCO_01005 or KDHFCO_02295 or KDHFCO_03965 or KDHFCO_05010 or KDHFCO_05015 or KDHFCO_05270 or KDHFCO_05495 or KDHFCO_07585 or KDHFCO_09030.
- 499 H2O + Cellulose-e0 -> 500 D-Glucose in the extracellular space. Extracellular cellulose degradation (EC 3.2.1.21), encoded by KDHFCO_01005 or KDHFCO_02295 or KDHFCO_03965 or KDHFCO_05010 or KDHFCO_05015 or KDHFCO_05270 or KDHFCO_05495 or KDHFCO_07585 or KDHFCO_07590 or KDHFCO_09030.